One subsystem of AGORA2 Mycobacterium abscessus M139, a genome-scale metabolic model of Mycobacterium abscessus M139, version 2.01: 10 reactions and 9 genes.
Reactions are grouped by the subsystem they have in other AGORA2 strains.

- L-Glutamate 1-semialdehyde <-> 5-Amino-4-oxopentanoate in the cytoplasm. glutamate-1-semialdehyde aminotransferase (EC 5.4.3.8), encoded by Y1C_RS0103805.
- 2 5-Amino-4-oxopentanoate -> 2 Water + proton + Porphobilinogen in the cytoplasm. Porphobilinogen Synthase (EC 4.2.1.24), encoded by Y1C_RS0103860.
- Water + 4 Porphobilinogen -> Hydroxymethylbilane + 4 Ammonium in the cytoplasm. Hydroxymethylbilane Synthase (EC 2.5.1.61, 4.3.1.8), encoded by Y1C_RS0103870.
- Hydroxymethylbilane -> Water + Uroporphyrinogen III in the cytoplasm. Uroporphyrinogen-Iii Synthase (EC 4.2.1.75), encoded by Y1C_RS0103865.
- 4 proton + Uroporphyrinogen III -> 4 Carbon dioxide + Coproporphyrinogen III in the cytoplasm. Uroporphyrinogen Decarboxylase (Uroporphyrinogen Iii) (EC 4.1.1.37), encoded by Y1C_RS0114670.
- Coproporphyrinogen III + 2 proton + O2 -> 2 Carbon dioxide + 2 Water + Protoporphyrinogen IX in the cytoplasm. Coproporphyrinogen Oxidase (O2 Required) (EC 1.3.3.3), encoded by Y1C_RS0110220.
- 3 O2 + 2 Protoporphyrinogen IX -> 6 Water + 2 Protoporphyrin in the cytoplasm. protoporphyrin hydrolase (EC 1.3.3.4), encoded by Y1C_RS0114665.
- Fe2+ + Protoporphyrin -> 2 proton + Protoheme in the cytoplasm. Ferrochelatase, Cytosol, encoded by Y1C_RS0104990.
- Farnesyl diphosphate + Water + Protoheme -> Heme O + Diphosphate in the cytoplasm. Heme O synthase (EC 2.5.1.-), encoded by Y1C_RS0104800.
- UroporphyrinogenI + 4 proton -> 4 Carbon dioxide + Coproporphyrinogen I in the cytoplasm. uroporphyrinogen decarboxylase (uroporphyrinogen I) (EC 4.1.1.37), encoded by Y1C_RS0114670.

Genes: Y1C_RS0110220, Y1C_RS0104990, Y1C_RS0103805, Y1C_RS0104800, Y1C_RS0103870, Y1C_RS0103860, Y1C_RS0114665, Y1C_RS0103865, Y1C_RS0114670

Subsystem: Heme synthesis